4-nitrotoluene degradation I in an organism or community that the file does not name
Subsystem of GCA_000165735.1 (dienerlab/2026_strain_course), a genome-scale metabolic model of an organism or community that the file does not name. It holds 5 reactions and 1 gene.

1. Benzaldehyde:NAD+ oxidoreductase, EC 1.2.1.29
   H2O + NAD + Benzaldehyde <-> 2 H+ + NADH + Benzoate  (cytosol)

2. Gentisate aldehyde:NAD+ oxidoreductase, EC 1.2.1.29
   H2O + NAD + Gentisate aldehyde <-> 2 H+ + NADH + Gentisate  (cytosol)

3. 4-Hydroxyphenylacetaldehyde:NAD+ oxidoreductase, EC 1.2.1.29
   H2O + NAD + 4-Hydroxyphenylacetaldehyde <-> 2 H+ + NADH + 4-Hydroxyphenylacetate  (cytosol)

4. 3,4-Dihydroxyphenylacetaldehyde:NAD+ oxidoreductase, EC 1.2.1.3
   H2O + NAD + Protocatechuatealdehyde <-> 2 H+ + NADH + Homoprotocatechuate  (cytosol)
   Genes: GL538212_1_34

5. p-cumic aldehyde:NAD+ oxidoreductase, EC 1.2.1.29
   H2O + NAD + Cuminaldehyde <-> 2 H+ + NADH + p-Cumate  (cytosol)